Porphyrin and chlorophyll metabolism in Mycoplasma agalactiae
Subsystem of Path2Models BMID000000141788, a genome-scale metabolic model of Mycoplasma agalactiae. It holds 1 reaction and 2 genes.
The model assigns no subsystems; reactions are grouped by the KEGG pathway of their KEGG reaction, so a group may be only a fragment of its pathway. Arrows are two-way because the pipeline did not curate directions.

- ATP + L-glutamate + tRNA(Glu) <=> diphosphate(3-) + AMP + L-glutamyl-tRNA(Glu) in the intracellular. L-glutamate:tRNA(Glu) ligase (AMP-forming) (EC 6.1.1.17, 6.1.1.24), encoded by MAGa6410 or MetaCyc_GC0J_642_MONOMER.